One subsystem of bin90.mdl (vicru93/Community-scale-metabolic-modelling-in-AD), a genome-scale metabolic model of an organism or community that the file does not name: 4 reactions and 1 gene.
The model file names no subsystems; reactions are grouped by the subsystem or pathway that their identifiers have in BiGG, VMH, KEGG or MetaCyc, so a group may be only a fragment of its pathway.

reaction | equation | compartment | EC | gene rule | PMID
GTP 7,8-8,9-dihydrolase | H2O + GTP → Formate + H+ + 7,8-Dihydroneopterin 3'-triphosphate | cytosol | 3.5.4.16 | bin90.fa_assembly.RAST.CDS.1969 | -
1,4-dihydroxy-2-naphthoate octaprenyltransferase | 1-4-Dihydroxy-2-naphthoate + Farnesylfarnesylgeraniol → CO2 + PPi + 2-Demethylmenaquinol 8 | cytosol | 2.5.1.74 | - | -
5-demethylubiquinone-8 methyltransferase | 2-Octaprenyl-3-methyl-5-hydroxy-6-methoxy-1,4-benzoquinol + S-Adenosyl-L-methionine → S-Adenosyl-homocysteine + H+ + Ubiquinol-8 | cytosol | 2.1.1.64 | - | -
2-Octaprenyl-6-methoxy-benzoquinol methylase | S-Adenosyl-L-methionine + 2-Octaprenyl-6-methoxy-1,4-benzoquinol → S-Adenosyl-homocysteine + H+ + 2-Octaprenyl3-methyl-6-methoxy- 1,4-benzoquinol | cytosol | 2.1.1.201 | - | -

Subsystem: superpathway of chorismate metabolism